Valine, leucine, and isoleucine metabolism in Helicobacter pylori Hp P 28b
Subsystem of AGORA2 Helicobacter pylori Hp P 28b, a genome-scale metabolic model of Helicobacter pylori Hp P 28b, version 2.01. It holds 15 reactions and 8 genes.
Reactions are grouped by the subsystem they have in other AGORA2 strains.

1. (S)-2-Aceto-2-hydroxybutanoate isomerase, EC 1.1.1.86, 5.4.99.3
   (S)-2-Aceto-2-hydroxybutanoate <=> (R)-3-Hydroxy-3-methyl-2-oxopentanoate  (cytoplasm)
   Genes: AYS38_RS01610 or WP_001207737.1 or AYS38_RS01610 or WP_001207737.1

2. (R)-2,3-Dihydroxy-3-methylpentanoate:NADP+ oxidoreductase, EC 1.1.1.86
   (R)-2,3-Dihydroxy-3-methylpentanoate + NADP+ <=> (R)-3-Hydroxy-3-methyl-2-oxopentanoate + H+ + NADPH  (cytoplasm)
   Genes: AYS38_RS01610 or WP_001207737.1 or WP_001207737.1 or AYS38_RS01610

3. acetolactate synthase, EC 2.2.1.6
   H+ + 2 Pyruvate => (S)-2-Acetolactate + CO2  (cytoplasm)
   Genes: WP_001232618.1

4. (S)-2-Acetolactate isomerase, EC 5.4.99.3, 1.1.1.86
   (S)-2-Acetolactate <=> 2-Oxo-3-hydroxyisovalerate  (cytoplasm)
   Genes: 992114.3.330.peg

5. ketol-acid reductoisomerase (2,3-dihydroxy-3-methylbutanoate), EC 1.1.1.86
   (R)-2,3-Dihydroxy-3-methylbutanoate + NADP+ <=> 2-Oxo-3-hydroxyisovalerate + H+ + NADPH  (cytoplasm)
   Genes: 992114.3.330.peg

6. ketol-acid reductoisomerase (2,3-dihydroxy-3-methylbutanoate), EC 1.1.1.86
   (R)-2,3-Dihydroxy-3-methylbutanoate + NADP+ <=> (S)-2-Acetolactate + H+ + NADPH  (cytoplasm)
   Genes: 992114.3.330.peg

7. pyruvatethiamin diphosphate acetaldehydetransferase, EC 2.2.1.6
   H+ + Pyruvate + Thiamine diphosphate => CO2 + Hydroxy ethyl Thiamin diphosphate  (cytoplasm)
   Genes: WP_001232618.1

8. Isoleucine Transaminase, EC 2.6.1.42
   2-Oxoglutarate + L-isoleucine <=> 3-methyl-2-oxopentanoate + L-glutamate  (cytoplasm)
   Genes: 992114.3.1556_18.peg

9. 2-oxoisovalerate dehydrogenase (acylating; 3-methyl-2-oxopentanoate), EC 1.2.1.25
   3-methyl-2-oxopentanoate + CoA + NAD+ => 2-methylbutanoyl-CoA(4-) + CO2 + NADH  (cytoplasm)

10. Leucine Transaminase, EC 2.6.1.42, 2.6.1.6, 2.6.1.67
   2-Oxoglutarate + L-leucine <=> 4-methyl-2-oxopentanoate + L-glutamate  (cytoplasm)
   Genes: 992114.3.1556_18.peg

11. 2-oxoisovalerate dehydrogenase (acylating; 4-methyl-2-oxopentaoate), EC 1.2.1.25
   4-methyl-2-oxopentanoate + CoA + NAD+ <=> CO2 + Isovaleryl-CoA + NADH  (cytoplasm)

12. Valine Transaminase, EC 2.6.1.42, 2.6.1.6
   2-Oxoglutarate + L-valine <=> 3-methyl-2-oxobutanoate + L-glutamate  (cytoplasm)
   Genes: 992114.3.1556_18.peg

13. ketol-acid reductoisomerase (2-Acetolactate), EC 1.1.1.86
   (S)-2-Aceto-2-hydroxybutanoate + H+ + NADPH <=> (R)-2,3-Dihydroxy-3-methylpentanoate + NADP+  (cytoplasm)
   Genes: 992114.3.330.peg

14. 2-Methylacetyl-CoA thiolase, EC 2.3.1.16
   2-methylacetoacetyl-CoA(4-) + CoA => Acetyl-CoA + Propanoyl-CoA  (cytoplasm)
   Genes: AYS38_RS03170

15. 3-oxoacid CoA-transferase (Succinyl-CoA: acetoacetate), EC 2.8.3.5
   Acetoacetate + Succinyl-CoA <=> Acetoacetyl-CoA + Succinate  (cytoplasm)
   Genes: AYS38_RS03160 or AYS38_RS03165